One subsystem of Capsella_rubella_SEED_model (dengxiao01/model_contorl), a genome-scale metabolic model of Capsella rubella: 22 reactions and 22 genes.
The model file names no subsystems; reactions are grouped by the subsystem or pathway that their identifiers have in BiGG, VMH, KEGG or MetaCyc, so a group may be only a fragment of its pathway.

1. NAD+ phosphohydrolase, EC 3.6.1.22, 3.6.1.9
   H2O + NAD -> AMP + 2 H+ + Nicotinamide ribonucleotide  (cytosol_0)
   Genes: (Carubv10000983m or Carubv10010316m or Carubv10005436m) or (Carubv10016409m or Carubv10014311m or Carubv10005445m or Carubv10026979m)

2. ATP:nicotinamide-nucleotide adenylyltransferase, EC 2.7.7.1, 2.7.7.18
   ATP + Nicotinamide ribonucleotide <-> NAD + PPi  (cytosol_0)
   Genes: Carubv10019004m or Carubv10027798m

3. Nicotinamide D-ribonucleotide phosphoribohydrolase, EC 3.2.2.14, 3.2.2.6
   H2O + Nicotinamide ribonucleotide -> H+ + ribose-5-phosphate + Nicotinamide  (cytosol_0)
   Genes: unknown gene

4. Nicotinamide amidohydrolase, EC 3.5.1.19, 3.5.1.4
   H2O + Nicotinamide -> NH3 + Niacin  (cytosol_0)
   Genes: Carubv10014686m or Carubv10023933m

5. S-Adenosyl-L-methionine:nicotinate N-methyltransferase, EC 2.1.1.7
   S-Adenosyl-L-methionine + Niacin <-> S-Adenosyl-homocysteine + Gynesine  (cytosol_0)
   Genes: unknown gene

6. Nicotinate D ribonucleotide diphosphate phosphoribosyltransferase, EC 2.4.2.11
   PRPP + Niacin -> PPi + Nicotinate ribonucleotide  (cytosol_0)
   Genes: Carubv10007362m or Carubv10022829m

7. ATP:nicotinamide-nucleotide adenylyltransferase, EC 2.7.7.1, 2.7.7.18
   ATP + Nicotinate ribonucleotide <-> PPi + Deamido-NAD  (cytosol_0)
   Genes: (Carubv10019004m or Carubv10027798m) or (Carubv10019004m or Carubv10027798m)

8. deamido NAD plus ammonia ligase AMP forming, EC 6.3.1.5, 6.3.5.1
   ATP + NH3 + Deamido-NAD -> NAD + PPi + AMP + 2 H+  (cytosol_0)
   Genes: Carubv10012018m

9. Nicotinamide ribonucleotide phosphohydrolase, EC 3.1.3.5
   H2O + Nicotinamide ribonucleotide <-> Phosphate + N-Ribosylnicotinamide  (cytosol_0)
   Genes: Carubv10020451m or Carubv10005292m or Carubv10025092m

10. ATP:N-ribosylnicotinamide 5'-phosphotransferase, EC 2.7.1.22
   ATP + N-Ribosylnicotinamide -> ADP + H+ + Nicotinamide ribonucleotide  (cytosol_0)
   Genes: unknown gene

11. NAD+ phosphohydrolase, EC 3.6.1.22, 3.6.1.9
   H2O + NAD -> AMP + 2 H+ + Nicotinamide ribonucleotide  (stroma_0)
   Genes: Carubv10000983m or Carubv10010316m or Carubv10005436m

12. ATP:NAD+ 2'-phosphotransferase, EC 2.7.1.23
   ATP + NAD -> NADP + ADP + H+  (cytosol_0)
   Genes: Carubv10008203m or Carubv10013436m

13. ATP:NAD+ 2'-phosphotransferase, EC 2.7.1.23
   ATP + NAD -> NADP + ADP + H+  (stroma_0)
   Genes: Carubv10008203m or Carubv10013436m

14. NADPH:NAD+ oxidoreductase (B-specific), EC 1.6.1.1, 1.6.1.2, 1.6.1.3
   NAD + NADPH <-> NADH + NADP  (cytosol_0)
   Genes: unknown gene

15. NADP plus 2 phosphohydrolase, EC 3.1.3.-, 3.1.3.2
   H2O + NADP <-> NAD + Phosphate  (cytosol_0)
   Genes: unknown gene

16. L aspartate oxygen oxidoreductase, EC 1.4.3.16
   O2 + L-Aspartate -> H2O2 + H+ + Iminoaspartate  (cytosol_0)
   Genes: Carubv10003859m

17. glycerone phosphate iminosuccinate alkyltransferase cyclizing, EC 2.5.1.72
   2 H2O + Phosphate + Quinolinate <-> Glycerone-phosphate + Iminoaspartate  (cytosol_0)
   Genes: Carubv10026195m

18. L aspartate oxygen oxidoreductase d0, EC 1.4.3.16
   O2 + L-Aspartate -> H2O2 + H+ + Iminoaspartate  (stroma_0)
   Genes: Carubv10003859m

19. glycerone phosphate iminosuccinate alkyltransferase cyclizing d0, EC 2.5.1.72
   2 H2O + Phosphate + Quinolinate <-> Glycerone-phosphate + Iminoaspartate  (stroma_0)
   Genes: Carubv10026195m

20. ATP beta D ribosylnicotinate 5 phosphotransferase, EC 2.7.1.173, 2.7.1.22
   ATP + Nicotinate D-ribonucleoside -> ADP + H+ + Nicotinate ribonucleotide  (cytosol_0)
   Genes: unknown gene

21. Nicotinate nucleotide pyrophosphate phosphoribosyltransferase carboxylating, EC 2.4.2.19
   H+ + PRPP + Quinolinate -> CO2 + PPi + Nicotinate ribonucleotide  (cytosol_0)
   Genes: Carubv10017548m

22. Nicotinate nucleotide pyrophosphate phosphoribosyltransferase carboxylating d0, EC 2.4.2.19
   H+ + PRPP + Quinolinate -> CO2 + PPi + Nicotinate ribonucleotide  (stroma_0)
   Genes: Carubv10017548m

Subsystem: Nicotinate and nicotinamide metabolism